1655.52 (emmamglass/PATHGENN): Fatty acid elongation
Organism: Actinomyces naeslundii
7 reactions and 1 gene.
The model file names no subsystems; reactions are grouped by the subsystem or pathway that their identifiers have in BiGG, VMH, KEGG or MetaCyc, so a group may be only a fragment of its pathway.
The model names genes by KEGG entries, such as dex:HWD60_13890. These are probably homologs, not this organism's own genes.

1. Enoyl-Coa Hydratase (C8:0) (rxn34729_c), EC 4.2.1.17, 4.2.1.74
   (S)-Hydroxyoctanoyl-CoA <-> (2E)-Octenoyl-CoA + H2O  (cytosol)
   Genes: dex:HWD60_13890

2. Enoyl-Coa Hydratase (C6:0) (rxn34728_c), EC 4.2.1.-, 4.2.1.17, 4.2.1.74
   (S)-Hydroxyhexanoyl-CoA <-> H2O + (2E)-Hexenoyl-CoA  (cytosol)
   Genes: dex:HWD60_13890

3. Enoyl-Coa Hydratase (C14:0) (rxn34732_c), EC 4.2.1.17, 4.2.1.74
   (S)-3-Hydroxytetradecanoyl-CoA <-> (2E)-Tetradecenoyl-CoA + H2O  (cytosol)
   Genes: dex:HWD60_13890

4. Enoyl-Coa Hydratase (C12:0) (rxn34731_c), EC 4.2.1.17, 4.2.1.74
   (S)-3-Hydroxydodecanoyl-CoA <-> (2E)-Dodecenoyl-CoA + H2O  (cytosol)
   Genes: dex:HWD60_13890

5. Enoyl-Coa Hydratase (C10:0) (rxn34730_c), EC 4.2.1.17, 4.2.1.74
   (S)-Hydroxydecanoyl-CoA <-> (2E)-Decenoyl-CoA + H2O  (cytosol)
   Genes: dex:HWD60_13890

6. (3S)-3-Hydroxyacyl-CoA hydro-lyase (rxn06216_c), EC 4.2.1.-, 4.2.1.134, 4.2.1.17
   (S)-3-Hydroxyacyl-CoA <-> trans-2-Enoyl-CoA + H2O  (cytosol)
   Genes: dex:HWD60_13890

7. Enoyl-Coa Hydratase (C16:0) (rxn34733_c), EC 4.2.1.17, 4.2.1.74
   (S)-3-Hydroxyhexadecanoyl-CoA <-> (2E)-Hexadecenoyl-CoA + H2O  (cytosol)
   Genes: dex:HWD60_13890